One subsystem of AGORA2 Enterococcus faecium EnGen0376, a genome-scale metabolic model of Enterococcus faecium EnGen0376, version 2.01: 5 reactions and 5 genes.

reaction | equation | compartment | EC | gene rule | PMID
Dimethylallyltranstransferase | Dimethylallyl diphosphate + Isopentenyl diphosphate → Geranyl diphosphate + Diphosphate | cytosol | 2.5.1.1 | unknown genes and I576_RS06490 | -
Geranyltranstransferase | Geranyl diphosphate + Isopentenyl diphosphate → Farnesyl diphosphate + Diphosphate | cytosol | 2.5.1.10 | unknown genes and I576_RS06490) or I576_RS06490 | -
Farnesyltranstransferase | Farnesyl diphosphate + Isopentenyl diphosphate → 2-trans,6-trans,10-trans-geranylgeranyl diphosphate(3-) + Diphosphate | cytosol | 2.5.1.29 | I576_RS09575 or I576_RS09570 | -
Farnesyltranstransferase (Trans, Trans, Cis-Geranylgeranyl Diphosphate-Generating) | Farnesyl diphosphate + Isopentenyl diphosphate → Diphosphate + trans,trans,cis-Geranylgeranyl diphosphate | cytosol | 2.5.1.- | I576_RS11240 | -
Squalene epoxidase (nad[c]) | proton + Nicotinamide adenine dinucleotide - reduced + O2 + squalene → (S)-2,3-epoxysqualene + Water + Nicotinamide adenine dinucleotide | cytosol | - | E6A31_RS04150 [WP_002298541.1] | -

Genes: I576_RS06490, I576_RS09575, I576_RS09570, I576_RS11240, E6A31_RS04150

Subsystem: Cholesterol metabolism